One subsystem of Path2Models BMID000000142008, a genome-scale metabolic model of Porphyromonas asaccharolytica (strain ATCC 25260 / DSM 20707 / VPI 4198): 6 reactions.
The model assigns no subsystems; reactions are grouped by the KEGG pathway of their KEGG reaction, so a group may be only a fragment of its pathway. Arrows are two-way because the pipeline did not curate directions.

reaction | equation | compartment | EC | gene rule | PMID
4,5:9,10-diseco-3-hydroxy-5,9,17-trioxoandrosta-1(10),2-diene-4-oate hydrolase ( (2Z,4Z)-2-hydroxyhexa-2,4-dienoate-forming) | H2O + 3-Hydroxy-5,9,17-trioxo-4,5:9,10-disecoandrosta-1(10),2-dien-4-oate <=> H(+) + 2-Hydroxy-cis-hex-2,4-dienoate + 9,17-dioxo-1,2,3,4,10,19-hexanorandrostan-5-oate | intracellular | 3.7.1.17 | - | -
3,4-Dihydroxy-9,10-secoandrosta-1,3,5(10)-triene-9,17-dione:oxygen 4,5-oxidoreductase (decyclizing) | H(+) + 3-Hydroxy-5,9,17-trioxo-4,5:9,10-disecoandrosta-1(10),2-dien-4-oate <=> 3,4-dihydroxy-9,10-secoandrosta-1,3,5(10)-triene-9,17-dione + dioxygen | intracellular | 1.13.11.25 | - | -
3-hydroxy-9,10-secoandrosta-1,3,5(10)-triene-9,17-dione,FMNH2:oxygen oxidoreductase | H(+) + H2O + 3,4-dihydroxy-9,10-secoandrosta-1,3,5(10)-triene-9,17-dione + flavin mononucleotide <=> FMNH2 + dioxygen + 3-hydroxy-9,10-secoandrosta-1,3,5(10)-triene-9,17-dione | intracellular | 1.14.14.12 | - | -
R09885 | 3-hydroxy-9,10-secoandrosta-1,3,5(10)-triene-9,17-dione <=> 9alpha-hydroxyandrosta-1,4-diene-3,17-dione | intracellular | - | - | -
androsta-1,4-diene-3,17-dione,NADH:oxygen oxidoreductase (9alpha-hydroxylating) | H2O + 9alpha-hydroxyandrosta-1,4-diene-3,17-dione + NAD(+) <=> H(+) + NADH(2-) + androsta-1,4-diene-3,17-dione + dioxygen | intracellular | 1.14.13.142 | - | -
androstenedione:acceptor Delta1-oxidoreductase | androstenedione + an oxidized electron acceptor <=> AH2 + androsta-1,4-diene-3,17-dione | intracellular | 1.3.99.4 | - | -

Subsystem: Steroid degradation